Retinol metabolism in Streptococcus agalactiae serotype III (strain NEM316)
Subsystem of Path2Models BMID000000141059, a genome-scale metabolic model of Streptococcus agalactiae serotype III (strain NEM316). It holds 2 reactions and 2 genes.
The model assigns no subsystems; reactions are grouped by the KEGG pathway of their KEGG reaction, so a group may be only a fragment of its pathway. Arrows are two-way because the pipeline did not curate directions.

1. retinol:NAD+ oxidoreductase, EC 1.1.1.1, 1.1.1.105
   H(+) + NADH(2-) + retinal <=> all-trans-retinol + NAD(+)  (intracellular)
   Genes: gbs0054 or gbs1684

2. retinol: NADP+ oxidoreductase, EC 1.1.1.-, 1.1.1.105, 1.1.1.300
   H(+) + retinal + NADPH <=> all-trans-retinol + NADP(+)  (intracellular)
   Genes: gbs0054 or gbs1684